Riboflavin metabolism - Bartonella henselae BM1374165
KEGG pathway bhs00740
Organism: Bartonella henselae BM1374165 (Prokaryotes > Bacteria > Alphaproteobacteria > Bartonella)
Projected from a reference pathway through KEGG orthologs, so not all of it need apply to this organism.
Class: Metabolism > Metabolism of cofactors and vitamins

[Riboflavin biosynthesis, plants and bacteria, GTP => riboflavin/FMN/FAD (module M00125, partly present)]
Step 1: GTP => 2,5-Diamino-6-(5-phospho-D-ribosylamino)pyrimidin-4(3H)-one. GTP + 4 H2O <=> Formate + 2,5-Diamino-6-(5-phospho-D-ribosylamino)pyrimidin-4(3H)-one + 2 Orthophosphate (R00425, EC 3.5.4.25). Catalysed by 3,4-dihydroxy 2-butanone 4-phosphate synthase / GTP cyclohydrolase II: ribA (BM1374165_00412).
Step 2: 2,5-Diamino-6-(5-phospho-D-ribosylamino)pyrimidin-4(3H)-one => 5-Amino-6-(5'-phosphoribosylamino)uracil. 2,5-Diamino-6-(5-phospho-D-ribosylamino)pyrimidin-4(3H)-one + H2O <=> 5-Amino-6-(5'-phosphoribosylamino)uracil + Ammonia (R03459, EC 3.5.4.26). Catalysed by diaminohydroxyphosphoribosylaminopyrimidine deaminase / 5-amino-6-(5-phosphoribosylamino)uracil reductase: ribD_1 (BM1374165_00724), ribD_2 (BM1374165_00825).
Step 3: 5-Amino-6-(5'-phosphoribosylamino)uracil => 5-Amino-6-(5'-phospho-D-ribitylamino)uracil. 5-Amino-6-(5'-phospho-D-ribitylamino)uracil + NADP+ <=> 5-Amino-6-(5'-phosphoribosylamino)uracil + NADPH + H+ (R03458, EC 1.1.1.193). Catalysed by diaminohydroxyphosphoribosylaminopyrimidine deaminase / 5-amino-6-(5-phosphoribosylamino)uracil reductase: ribD_1, ribD_2.
Step 4: 5-Amino-6-(5'-phospho-D-ribitylamino)uracil => 5-Amino-6-(1-D-ribitylamino)uracil. Reaction R07280. No gene is listed for this step.
Step 5: New starting compound: D-Ribulose 5-phosphate => L-3,4-Dihydroxybutan-2-one 4-phosphate. D-Ribulose 5-phosphate <=> L-3,4-Dihydroxybutan-2-one 4-phosphate + Formate (R07281, EC 4.1.99.12). Catalysed by 3,4-dihydroxy 2-butanone 4-phosphate synthase / GTP cyclohydrolase II: ribA.
Step 6: 5-Amino-6-(1-D-ribitylamino)uracil + L-3,4-Dihydroxybutan-2-one 4-phosphate => 6,7-Dimethyl-8-(D-ribityl)lumazine. 5-Amino-6-(1-D-ribitylamino)uracil + L-3,4-Dihydroxybutan-2-one 4-phosphate <=> 6,7-Dimethyl-8-(D-ribityl)lumazine + 2 H2O + Orthophosphate (R04457, EC 2.5.1.78). Catalysed by 6,7-dimethyl-8-ribityllumazine synthase: ribH_1 (BM1374165_00726), ribH_2 (BM1374165_00827).
Step 7: 6,7-Dimethyl-8-(D-ribityl)lumazine => Riboflavin. 2 6,7-Dimethyl-8-(D-ribityl)lumazine <=> Riboflavin + 5-Amino-6-(1-D-ribitylamino)uracil (R00066, EC 2.5.1.9). Catalysed by riboflavin synthase: ribE_1 (BM1374165_00725), ribE_2 (BM1374165_00826).
Step 8: Riboflavin => FMN. ATP + Riboflavin <=> ADP + FMN (R00549, EC 2.7.1.26). Catalysed by riboflavin kinase / FMN adenylyltransferase: ribF (BM1374165_01380).
Step 9: FMN => FAD. ATP + FMN <=> Diphosphate + FAD (R00161, EC 2.7.7.2). Catalysed by riboflavin kinase / FMN adenylyltransferase: ribF.
